P1_B8 (Mvgnu/glyclact): Transport, Inner Membrane (part 2 of 2)
Organism: an organism or community that the file does not name
249 reactions and 137 genes.
The model file names no subsystems; reactions are grouped by the subsystem or pathway that their identifiers have in BiGG, VMH, KEGG or MetaCyc, so a group may be only a fragment of its pathway.

135. Nicotinic acid transport via proton symport  periplasm
   H+ [periplasm] + Nicotinate [periplasm] -> H+ [cytosol] + Nicotinate [cytosol]
   Genes: MOOJMJEB_04825

136. Ammonia transport out via proton antiport
   H+ [periplasm] + Ammonium [cytosol] -> H+ [cytosol] + Ammonium [periplasm]
   Genes: MOOJMJEB_00375

137. Nickel transport out via antiport (periplasm)
   H+ [periplasm] + Potassium [periplasm] + Nickel [cytosol] -> H+ [cytosol] + Potassium [cytosol] + Nickel [periplasm]
   Genes: MOOJMJEB_03651 or MOOJMJEB_04079 or (MOOJMJEB_03651 and MOOJMJEB_06071) or (MOOJMJEB_04079 and MOOJMJEB_06071)

138. Nitrate transport via ABC system (periplasm), EC 3.6.3.26
   ATP [cytosol] + H2O [cytosol] + Nitrate [periplasm] -> ADP [cytosol] + H+ [cytosol] + Nitrate [cytosol] + Phosphate [cytosol]
   Genes: MOOJMJEB_03458

139. Nitrate transport in via proton symport (periplasm)
   H+ [periplasm] + Nitrate [periplasm] -> H+ [cytosol] + Nitrate [cytosol]
   Genes: MOOJMJEB_00191

140. Oxaloacetate transport via proton symport 2 H  periplasm
   2 H+ [periplasm] + Oxaloacetate [periplasm] -> 2 H+ [cytosol] + Oxaloacetate [cytosol]
   Genes: MOOJMJEB_01648 or MOOJMJEB_02848

141. Orotate transport via proton symport (2 H) (periplasm)
   2 H+ [periplasm] + Orotate [periplasm] -> 2 H+ [cytosol] + Orotate [cytosol]
   Genes: MOOJMJEB_01648 or MOOJMJEB_02848

142. Oxalate:Formate antiporter (periplasm)
   Formate [cytosol] + Oxalate [periplasm] <-> Formate [periplasm] + Oxalate [cytosol]
   Genes: MOOJMJEB_04903

143. Phosphatidate transport via ABC system (n-C12:0, periplasm)
   ATP [cytosol] + H2O [cytosol] + 1,2-didodecanoyl-sn-glycerol 3-phosphate [cytosol] -> ADP [cytosol] + H+ [cytosol] + 1,2-didodecanoyl-sn-glycerol 3-phosphate [periplasm] + Phosphate [cytosol]
   Genes: MOOJMJEB_01573 or MOOJMJEB_01574 or MOOJMJEB_05385

144. Phosphatidate transport via ABC system (n-C14:0, periplasm)
   ATP [cytosol] + H2O [cytosol] + 1,2-ditetradecanoyl-sn-glycerol 3-phosphate [cytosol] -> ADP [cytosol] + H+ [cytosol] + 1,2-ditetradecanoyl-sn-glycerol 3-phosphate [periplasm] + Phosphate [cytosol]
   Genes: MOOJMJEB_01574 or MOOJMJEB_05385

145. Phosphatidate transport via ABC system (n-C14:1, periplasm)
   ATP [cytosol] + H2O [cytosol] + 1,2-ditetradec-7-enoyl-sn-glycerol 3-phosphate [cytosol] -> ADP [cytosol] + H+ [cytosol] + 1,2-ditetradec-7-enoyl-sn-glycerol 3-phosphate [periplasm] + Phosphate [cytosol]
   Genes: MOOJMJEB_01574 or MOOJMJEB_05385

146. Phosphatidate transport via ABC system (n-C16:0, periplasm)
   ATP [cytosol] + H2O [cytosol] + 1,2-dihexadecanoyl-sn-glycerol 3-phosphate [cytosol] -> ADP [cytosol] + H+ [cytosol] + 1,2-dihexadecanoyl-sn-glycerol 3-phosphate [periplasm] + Phosphate [cytosol]
   Genes: MOOJMJEB_01573 or MOOJMJEB_01574 or MOOJMJEB_05385

147. Phosphatidate transport via ABC system (n-C16:1, periplasm)
   ATP [cytosol] + H2O [cytosol] + 1,2-dihexadec-9-enoyl-sn-glycerol 3-phosphate [cytosol] -> ADP [cytosol] + H+ [cytosol] + 1,2-dihexadec-9-enoyl-sn-glycerol 3-phosphate [periplasm] + Phosphate [cytosol]
   Genes: MOOJMJEB_01573 or MOOJMJEB_01574 or MOOJMJEB_05385

148. Phosphatidate transport via ABC system (n-C18:0, periplasm)
   ATP [cytosol] + H2O [cytosol] + 1,2-dioctadecanoyl-sn-glycerol 3-phosphate [cytosol] -> ADP [cytosol] + H+ [cytosol] + 1,2-dioctadecanoyl-sn-glycerol 3-phosphate [periplasm] + Phosphate [cytosol]
   Genes: MOOJMJEB_01573 or MOOJMJEB_01574 or MOOJMJEB_05385

149. Phosphatidate transport via ABC system (n-C18:1, periplasm)
   ATP [cytosol] + H2O [cytosol] + 1,2-dioctadec-11-enoyl-sn-glycerol 3-phosphate [cytosol] -> ADP [cytosol] + H+ [cytosol] + 1,2-dioctadec-11-enoyl-sn-glycerol 3-phosphate [periplasm] + Phosphate [cytosol]
   Genes: MOOJMJEB_01573 or MOOJMJEB_01574 or MOOJMJEB_05385

150. Phosphatidylethanolamine transport via ABC system (n-C12:0, periplasm)
   ATP [cytosol] + H2O [cytosol] + Phosphatidylethanolamine (didodecanoyl, n-C12:0) [cytosol] -> ADP [cytosol] + H+ [cytosol] + Phosphatidylethanolamine (didodecanoyl, n-C12:0) [periplasm] + Phosphate [cytosol]
   Genes: MOOJMJEB_01573 or MOOJMJEB_01574 or MOOJMJEB_05385

151. Phosphatidylethanolamine transport via ABC system (n-C14:1, periplasm)
   ATP [cytosol] + H2O [cytosol] + Phosphatidylethanolamine (ditetradec-7-enoyl, n-C14:1) [cytosol] -> ADP [cytosol] + H+ [cytosol] + Phosphatidylethanolamine (ditetradec-7-enoyl, n-C14:1) [periplasm] + Phosphate [cytosol]
   Genes: MOOJMJEB_01573 or MOOJMJEB_01574 or MOOJMJEB_05385

152. Phosphatidylethanolamine transport via ABC system (n-C16:1, periplasm)
   ATP [cytosol] + H2O [cytosol] + Phosphatidylethanolamine (dihexadec-9enoyl, n-C16:1) [cytosol] -> ADP [cytosol] + H+ [cytosol] + Phosphatidylethanolamine (dihexadec-9enoyl, n-C16:1) [periplasm] + Phosphate [cytosol]
   Genes: MOOJMJEB_01573 or MOOJMJEB_01574 or MOOJMJEB_05385

153. Phosphatidylethanolamine transport via ABC system (n-C18:0, periplasm)
   ATP [cytosol] + H2O [cytosol] + Phosphatidylethanolamine (dioctadecanoyl, n-C18:0) [cytosol] -> ADP [cytosol] + H+ [cytosol] + Phosphatidylethanolamine (dioctadecanoyl, n-C18:0) [periplasm] + Phosphate [cytosol]
   Genes: MOOJMJEB_01573 or MOOJMJEB_01574 or MOOJMJEB_05385

154. Phosphatidylethanolamine transport via ABC system (n-C18:1, periplasm)
   ATP [cytosol] + H2O [cytosol] + Phosphatidylethanolamine (dioctadec-11-enoyl, n-C18:1) [cytosol] -> ADP [cytosol] + H+ [cytosol] + Phosphatidylethanolamine (dioctadec-11-enoyl, n-C18:1) [periplasm] + Phosphate [cytosol]
   Genes: MOOJMJEB_01573 or MOOJMJEB_01574 or MOOJMJEB_05385

155. Phosphatidylglycerol transport via ABC system (n-C12:0, periplasm)
   ATP [cytosol] + H2O [cytosol] + Phosphatidylglycerol (didodecanoyl, n-C12:0) [cytosol] -> ADP [cytosol] + H+ [cytosol] + Phosphatidylglycerol (didodecanoyl, n-C12:0) [periplasm] + Phosphate [cytosol]
   Genes: MOOJMJEB_01573 or MOOJMJEB_01574 or MOOJMJEB_05385

156. Phosphatidylglycerol transport via ABC system (n-C14:0, periplasm)
   ATP [cytosol] + H2O [cytosol] + Phosphatidylglycerol (ditetradecanoyl, n-C14:0) [cytosol] -> ADP [cytosol] + H+ [cytosol] + Phosphatidylglycerol (ditetradecanoyl, n-C14:0) [periplasm] + Phosphate [cytosol]
   Genes: MOOJMJEB_01573 or MOOJMJEB_01574 or MOOJMJEB_05385

157. Phosphatidylglycerol transport via ABC system (n-C14:1, periplasm)
   ATP [cytosol] + H2O [cytosol] + Phosphatidylglycerol (ditetradec-7-enoyl, n-C14:1) [cytosol] -> ADP [cytosol] + H+ [cytosol] + Phosphatidylglycerol (ditetradec-7-enoyl, n-C14:1) [periplasm] + Phosphate [cytosol]
   Genes: MOOJMJEB_01573 or MOOJMJEB_01574 or MOOJMJEB_05385

158. Phosphatidylglycerol transport via ABC system (n-C16:0, periplasm)
   ATP [cytosol] + H2O [cytosol] + Phosphatidylglycerol (dihexadecanoyl, n-C16:0) [cytosol] -> ADP [cytosol] + H+ [cytosol] + Phosphatidylglycerol (dihexadecanoyl, n-C16:0) [periplasm] + Phosphate [cytosol]
   Genes: MOOJMJEB_01573 or MOOJMJEB_01574 or MOOJMJEB_05385

159. Phosphatidylglycerol transport via ABC system (n-C16:1, periplasm)
   ATP [cytosol] + H2O [cytosol] + Phosphatidylglycerol (dihexadec-9-enoyl, n-C16:1) [cytosol] -> ADP [cytosol] + H+ [cytosol] + Phosphatidylglycerol (dihexadec-9-enoyl, n-C16:1) [periplasm] + Phosphate [cytosol]
   Genes: MOOJMJEB_01573 or MOOJMJEB_01574 or MOOJMJEB_05385

160. Phosphatidylglycerol transport via ABC system (n-C18:0, periplasm)
   ATP [cytosol] + H2O [cytosol] + Phosphatidylglycerol (dioctadecanoyl, n-C18:0) [cytosol] -> ADP [cytosol] + H+ [cytosol] + Phosphatidylglycerol (dioctadecanoyl, n-C18:0) [periplasm] + Phosphate [cytosol]
   Genes: MOOJMJEB_01573 or MOOJMJEB_01574 or MOOJMJEB_05385

161. Phosphatidylglycerol transport via ABC system (n-C18:1, periplasm)
   ATP [cytosol] + H2O [cytosol] + Phosphatidylglycerol (dioctadec-11-enoyl, n-C18:1) [cytosol] -> ADP [cytosol] + H+ [cytosol] + Phosphatidylglycerol (dioctadec-11-enoyl, n-C18:1) [periplasm] + Phosphate [cytosol]
   Genes: MOOJMJEB_01573 or MOOJMJEB_01574 or MOOJMJEB_05385

162. Phosphatidylglycerophosphate transport via ABC system (n-C12:0, periplasm)
   ATP [cytosol] + H2O [cytosol] + Phosphatidylglycerophosphate (didodecanoyl, n-C12:0) [cytosol] -> ADP [cytosol] + H+ [cytosol] + Phosphatidylglycerophosphate (didodecanoyl, n-C12:0) [periplasm] + Phosphate [cytosol]
   Genes: MOOJMJEB_01573 or MOOJMJEB_01574 or MOOJMJEB_05385

163. Phosphatidylglycerophosphate transport via ABC system (n-C14:0, periplasm)
   ATP [cytosol] + H2O [cytosol] + Phosphatidylglycerophosphate (ditetradecanoyl, n-C14:0) [cytosol] -> ADP [cytosol] + H+ [cytosol] + Phosphatidylglycerophosphate (ditetradecanoyl, n-C14:0) [periplasm] + Phosphate [cytosol]
   Genes: MOOJMJEB_01573 or MOOJMJEB_01574 or MOOJMJEB_05385

164. Phosphatidylglycerophosphate transport via ABC system (n-C14:1, periplasm)
   ATP [cytosol] + H2O [cytosol] + Phosphatidylglycerophosphate (ditetradec-7-enoyl, n-C14:1) [cytosol] -> ADP [cytosol] + H+ [cytosol] + Phosphatidylglycerophosphate (ditetradec-7-enoyl, n-C14:1) [periplasm] + Phosphate [cytosol]
   Genes: MOOJMJEB_01573 or MOOJMJEB_01574 or MOOJMJEB_05385

165. Phosphatidylglycerophosphate transport via ABC system (n-C16:0, periplasm)
   ATP [cytosol] + H2O [cytosol] + Phosphatidylglycerophosphate (dihexadecanoyl, n-C16:0) [cytosol] -> ADP [cytosol] + H+ [cytosol] + Phosphatidylglycerophosphate (dihexadecanoyl, n-C16:0) [periplasm] + Phosphate [cytosol]
   Genes: MOOJMJEB_01573 or MOOJMJEB_01574 or MOOJMJEB_05385

166. Phosphatidylglycerophosphate transport via ABC system (n-C16:1, periplasm)
   ATP [cytosol] + H2O [cytosol] + Phosphatidylglycerophosphate (dihexadec-9-enoyl, n-C16:1) [cytosol] -> ADP [cytosol] + H+ [cytosol] + Phosphatidylglycerophosphate (dihexadec-9-enoyl, n-C16:1) [periplasm] + Phosphate [cytosol]
   Genes: MOOJMJEB_01573 or MOOJMJEB_01574 or MOOJMJEB_05385

167. Phosphatidylglycerophosphate transport via ABC system (n-C18:0, periplasm)
   ATP [cytosol] + H2O [cytosol] + Phosphatidylglycerophosphate (dioctadecanoyl, n-C18:0) [cytosol] -> ADP [cytosol] + H+ [cytosol] + Phosphatidylglycerophosphate (dioctadecanoyl, n-C18:0) [periplasm] + Phosphate [cytosol]
   Genes: MOOJMJEB_01573 or MOOJMJEB_01574 or MOOJMJEB_05385

168. Phosphatidylglycerophosphate transport via ABC system (n-C18:1, periplasm)
   ATP [cytosol] + H2O [cytosol] + Phosphatidylglycerophosphate (dioctadec-11-enoyl, n-C18:1) [cytosol] -> ADP [cytosol] + H+ [cytosol] + Phosphatidylglycerophosphate (dioctadec-11-enoyl, n-C18:1) [periplasm] + Phosphate [cytosol]
   Genes: MOOJMJEB_01573 or MOOJMJEB_01574 or MOOJMJEB_05385

169. Phosphate transport in via three Na+ symporter (periplasm)
   3 Sodium [periplasm] + Phosphate [periplasm] -> 3 Sodium [cytosol] + Phosphate [cytosol]

170. Pantothenate sodium symporter (periplasm)
   Sodium [periplasm] + (R)-Pantothenate [periplasm] -> Sodium [cytosol] + (R)-Pantothenate [cytosol]
   Genes: MOOJMJEB_01405

171. Na+/Propionate symporter (periplasm)
   Sodium [periplasm] + Propionate (n-C3:0) [periplasm] -> Sodium [cytosol] + Propionate (n-C3:0) [cytosol]
   Genes: MOOJMJEB_00581

172. L-Prolinylglycine (Pro-Gly) transport via ABC system (periplasm)
   ATP [cytosol] + H2O [cytosol] + L-Prolinylglycine [periplasm] -> ADP [cytosol] + H+ [cytosol] + Phosphate [cytosol] + L-Prolinylglycine [cytosol]
   Genes: (MOOJMJEB_00528 and MOOJMJEB_00529 and MOOJMJEB_01790) or (MOOJMJEB_00528 and MOOJMJEB_03365 and MOOJMJEB_03366) or (MOOJMJEB_00528 and MOOJMJEB_00529 and MOOJMJEB_00531 and MOOJMJEB_01790) or (MOOJMJEB_00528 and MOOJMJEB_00531 and MOOJMJEB_01790 and MOOJMJEB_01792)

173. L-proline transport via ABC system (periplasm)
   ATP [cytosol] + H2O [cytosol] + L-Proline [periplasm] -> ADP [cytosol] + H+ [cytosol] + Phosphate [cytosol] + L-Proline [cytosol]
   Genes: MOOJMJEB_00921

174. L-proline reversible transport via proton symport (periplasm)
   H+ [periplasm] + L-Proline [periplasm] -> H+ [cytosol] + L-Proline [cytosol]
   Genes: MOOJMJEB_00636 or MOOJMJEB_02833 or MOOJMJEB_05285

175. Na+/Proline-L symporter (periplasm)
   Sodium [periplasm] + L-Proline [periplasm] -> Sodium [cytosol] + L-Proline [cytosol]
   Genes: MOOJMJEB_00581

176. Putrescine transport in via proton symport
   H+ [periplasm] + Putrescine [periplasm] -> H+ [cytosol] + Putrescine [cytosol]
   Genes: MOOJMJEB_01498 or MOOJMJEB_01614

177. P methyltoluene passive diffusion
   P-methyltoluene [periplasm] -> P-methyltoluene [cytosol]

178. D-ribose transport via ABC system (periplasm), EC 3.6.3.17
   ATP [cytosol] + H2O [cytosol] + D-Ribose [periplasm] -> ADP [cytosol] + H+ [cytosol] + Phosphate [cytosol] + D-Ribose [cytosol]
   Genes: MOOJMJEB_01530 or MOOJMJEB_02993 or MOOJMJEB_03316 or (MOOJMJEB_02992 and MOOJMJEB_03316) or (MOOJMJEB_01214 and MOOJMJEB_01559 and MOOJMJEB_02992)

179. Salmochelin S4 transport via ABC system periplasm
   ATP [cytosol] + H2O [cytosol] + Salmochelin-S4 [cytosol] -> ADP [cytosol] + H+ [cytosol] + Phosphate [cytosol] + Salmochelin-S4 [periplasm]
   Genes: MOOJMJEB_01573

180. Sulfite transport via ABC system (periplasm)
   ATP [cytosol] + H2O [cytosol] + Sulfite [periplasm] -> ADP [cytosol] + H+ [cytosol] + Phosphate [cytosol] + Sulfite [cytosol]
   Genes: (MOOJMJEB_00280 and MOOJMJEB_01289) or (MOOJMJEB_00280 and MOOJMJEB_00281 and MOOJMJEB_01289) or (MOOJMJEB_00278 and MOOJMJEB_00279 and MOOJMJEB_00280 and MOOJMJEB_00281)

181. Spermidine transport out via proton antiport (periplasm)
   H+ [periplasm] + Spermidine [cytosol] -> H+ [cytosol] + Spermidine [periplasm]
   Genes: MOOJMJEB_01481 or (MOOJMJEB_00737 and MOOJMJEB_01481)

182. Sulfoacetate transport via ABC system (periplasm)
   ATP [cytosol] + H2O [cytosol] + Sulfoacetate [periplasm] -> ADP [cytosol] + H+ [cytosol] + Phosphate [cytosol] + Sulfoacetate [cytosol]
   Genes: MOOJMJEB_03458 or (MOOJMJEB_03458 and MOOJMJEB_03459 and MOOJMJEB_03460)

183. D Tartrate facilitated transport periplasm
   D-tartrate [periplasm] <-> D-tartrate [cytosol]
   Genes: MOOJMJEB_00495

184. Succinate:D-tartrate antiporter (periplasm)
   Succinate [cytosol] + D-tartrate [periplasm] <-> Succinate [periplasm] + D-tartrate [cytosol]

185. Succinate transport via proton symport (2 H) (periplasm)
   2 H+ [periplasm] + Succinate [periplasm] -> 2 H+ [cytosol] + Succinate [cytosol]
   Genes: MOOJMJEB_01648 or MOOJMJEB_02848 or MOOJMJEB_03249

186. Taurine transport via ABC system (periplasm), EC 3.6.3.36
   ATP [cytosol] + H2O [cytosol] + Taurine [periplasm] -> ADP [cytosol] + H+ [cytosol] + Phosphate [cytosol] + Taurine [cytosol]
   Genes: MOOJMJEB_03458 or MOOJMJEB_03459 or (MOOJMJEB_03458 and MOOJMJEB_03459) or (MOOJMJEB_03458 and MOOJMJEB_03459 and MOOJMJEB_03460)

187. Thiocyanate transport via diffusion  periplasm to periplasm
   Thiocyanate [periplasm] <-> Thiocyanate [cytosol]
   Genes: none (spontaneous)

188. Thymidine transport in via proton symport (periplasm)
   H+ [periplasm] + Thymidine [periplasm] -> H+ [cytosol] + Thymidine [cytosol]
   Genes: MOOJMJEB_03216

189. Trinitrotoluene transport via diffusion  periplasm to cytosol  irreversible
   2 4 6 Trinitrotoluene [periplasm] -> 2 4 6 Trinitrotoluene [cytosol]

190. Toluene transport via diffusion
   Toluene [periplasm] -> Toluene [cytosol]

191. Trehalose transport via PEP:Pyr PTS (periplasm), EC 2.7.1.69
   Phosphoenolpyruvate [cytosol] + Trehalose [periplasm] -> Pyruvate [cytosol] + Alpha,alpha'-Trehalose 6-phosphate [cytosol]
   Genes: MOOJMJEB_04636

192. Tetracycline transport
   H+ [periplasm] + Tetracycline [periplasm] -> H+ [cytosol] + Tetracycline [cytosol]

193. UHBZ1t LPAREN pp RPAREN
   4-Hydroxybenzoate [periplasm] + H+ [periplasm] -> 4-Hydroxybenzoate [cytosol] + H+ [cytosol]
   Genes: MOOJMJEB_03456

194. Urea transport via facilitate diffusion (periplasm)
   Urea [periplasm] <-> Urea [cytosol]
   Genes: MOOJMJEB_06172

195. Uridine transport in via proton symport (periplasm)
   H+ [periplasm] + Uridine [periplasm] -> H+ [cytosol] + Uridine [cytosol]
   Genes: MOOJMJEB_03216

196. Vanillateproton symport transport
   H+ [periplasm] + Vanillate [periplasm] -> H+ [cytosol] + Vanillate [cytosol]

197. L-xylulose transport in via proton symport (periplasm)
   H+ [periplasm] + L-Xylulose [periplasm] -> H+ [cytosol] + L-Xylulose [cytosol]
   Genes: MOOJMJEB_01647

198. D-xylose transport in via proton symport (periplasm)
   H+ [periplasm] + D-Xylose [periplasm] -> H+ [cytosol] + D-Xylose [cytosol]
   Genes: MOOJMJEB_00506 or MOOJMJEB_03456 or MOOJMJEB_04848

199. Zinc transport out via antiport (periplasm)
   H+ [periplasm] + Potassium [periplasm] + Zinc [cytosol] -> H+ [cytosol] + Potassium [cytosol] + Zinc [periplasm]
   Genes: MOOJMJEB_03651 or MOOJMJEB_04079 or (MOOJMJEB_03651 and MOOJMJEB_06071) or (MOOJMJEB_04079 and MOOJMJEB_06071)

200. L-alanine transport via ABC system (periplasm)
   L-Alanine [periplasm] + ATP [cytosol] + H2O [cytosol] -> ADP [cytosol] + L-Alanine [cytosol] + H+ [cytosol] + Phosphate [cytosol]
   Genes: (MOOJMJEB_03857 and MOOJMJEB_03859 and MOOJMJEB_03860) or (MOOJMJEB_03857 and MOOJMJEB_03858 and MOOJMJEB_03859 and MOOJMJEB_03860) or (MOOJMJEB_03857 and MOOJMJEB_03858 and MOOJMJEB_03859 and MOOJMJEB_03860 and MOOJMJEB_03861)

201. L-alanine export via facilited diffusion
   L-Alanine [cytosol] -> L-Alanine [periplasm]

202. L-alanine transport in via proton symport (periplasm)
   L-Alanine [periplasm] + H+ [periplasm] -> L-Alanine [cytosol] + H+ [cytosol]
   Genes: MOOJMJEB_00636 or MOOJMJEB_02965 or MOOJMJEB_05367

203. Lysine/Cadaverine antiporter (periplasm)
   1,5-Diaminopentane [cytosol] + H+ [periplasm] + L-Lysine [periplasm] -> 1,5-Diaminopentane [periplasm] + H+ [cytosol] + L-Lysine [cytosol]

204. L-lysine transport out via proton antiport (cytoplasm to periplasm)
   H+ [periplasm] + L-Lysine [cytosol] -> H+ [cytosol] + L-Lysine [periplasm]
   Genes: MOOJMJEB_03623

205. L-lysine transport via ABC system (periplasm), EC 3.6.3.21
   ATP [cytosol] + H2O [cytosol] + L-Lysine [periplasm] -> ADP [cytosol] + H+ [cytosol] + L-Lysine [cytosol] + Phosphate [cytosol]
   Genes: MOOJMJEB_00422

206. L-lysine transport in via proton symport (periplasm)
   H+ [periplasm] + L-Lysine [periplasm] -> H+ [cytosol] + L-Lysine [cytosol]
   Genes: MOOJMJEB_00015

207. Choline transport via ABC system (periplasm)
   ATP [cytosol] + Choline [periplasm] + H2O [cytosol] -> ADP [cytosol] + Choline [cytosol] + H+ [cytosol] + Phosphate [cytosol]
   Genes: MOOJMJEB_01666

208. Choline transport via proton antiport (periplasm)
   Choline [cytosol] + H+ [periplasm] -> Choline [periplasm] + H+ [cytosol]
   Genes: MOOJMJEB_03591

209. D-carnitine transport via ABC system (periplasm)
   ATP [cytosol] + D-Carnitine [periplasm] + H2O [cytosol] -> ADP [cytosol] + D-Carnitine [cytosol] + H+ [cytosol] + Phosphate [cytosol]
   Genes: MOOJMJEB_00921

210. L-carnitine/D-carnitine antiporter (periplasm)
   D-Carnitine [cytosol] + L-Carnitine [periplasm] -> D-Carnitine [periplasm] + L-Carnitine [cytosol]

211. L-cysteine uptake via ABC system (periplasm), EC 3.6.3.21
   ATP [cytosol] + L-Cysteine [periplasm] + H2O [cytosol] -> ADP [cytosol] + L-Cysteine [cytosol] + H+ [cytosol] + Phosphate [cytosol]
   Genes: MOOJMJEB_00872

212. L-cysteine export via facilitated transport
   L-Cysteine [cytosol] -> L-Cysteine [periplasm]
   Genes: MOOJMJEB_03219 or MOOJMJEB_03954 or MOOJMJEB_05017

213. D-arabinose transport via proton symport (periplasm)
   D Arabinose [periplasm] + H+ [periplasm] -> D Arabinose [cytosol] + H+ [cytosol]

214. D-arabinose transport via proton antiport (periplasm)
   D Arabinose [cytosol] + H+ [periplasm] -> D Arabinose [periplasm] + H+ [cytosol]
   Genes: MOOJMJEB_01690

215. Iron (II) transport via ABC system (GTP) (periplasm)
   Fe2+ [periplasm] + GTP [cytosol] + H2O [cytosol] -> Fe2+ [cytosol] + GDP [cytosol] + H+ [cytosol] + Phosphate [cytosol]
   Genes: MOOJMJEB_02223 or MOOJMJEB_02434

216. Iron(II) transport out via antiport (periplasm)
   Fe2+ [cytosol] + H+ [periplasm] + Potassium [periplasm] -> Fe2+ [periplasm] + H+ [cytosol] + Potassium [cytosol]
   Genes: MOOJMJEB_03651 or MOOJMJEB_04079 or (MOOJMJEB_03651 and MOOJMJEB_06071) or (MOOJMJEB_04079 and MOOJMJEB_06071)

217. Glycine betaine transport via ABC system (periplasm)
   ATP [cytosol] + Glycine betaine [periplasm] + H2O [cytosol] -> ADP [cytosol] + Glycine betaine [cytosol] + H+ [cytosol] + Phosphate [cytosol]
   Genes: MOOJMJEB_00920 or MOOJMJEB_00921 or MOOJMJEB_01666

218. Glycine betaine transport via proton antiport (periplasm)
   Glycine betaine [cytosol] + H+ [periplasm] -> Glycine betaine [periplasm] + H+ [cytosol]
   Genes: MOOJMJEB_03591

219. Glycine transport in via proton symport (periplasm)
   Glycine [periplasm] + H+ [periplasm] -> Glycine [cytosol] + H+ [cytosol]
   Genes: MOOJMJEB_00636 or MOOJMJEB_02965 or MOOJMJEB_05367

220. Glycine transport via facillitated diffusion
   Glycine [cytosol] <-> Glycine [periplasm]

221. Glutathione export via ABC system (cytoplasm to periplasm)
   ATP [cytosol] + Reduced glutathione [cytosol] + H2O [cytosol] -> ADP [cytosol] + Reduced glutathione [periplasm] + H+ [cytosol] + Phosphate [cytosol]
   Genes: MOOJMJEB_02696

222. Reduced glutathione via ABC system (periplasm)
   ATP [cytosol] + Reduced glutathione [periplasm] + H2O [cytosol] -> ADP [cytosol] + Reduced glutathione [cytosol] + H+ [cytosol] + Phosphate [cytosol]
   Genes: (MOOJMJEB_00532 and MOOJMJEB_03931 and MOOJMJEB_03934) or (MOOJMJEB_03364 and MOOJMJEB_03931 and MOOJMJEB_03934) or (MOOJMJEB_00530 and MOOJMJEB_00532 and MOOJMJEB_03931 and MOOJMJEB_03934)

223. L-isoleucine transport via ABC system (periplasm)
   ATP [cytosol] + H2O [cytosol] + L-Isoleucine [periplasm] -> ADP [cytosol] + H+ [cytosol] + L-Isoleucine [cytosol] + Phosphate [cytosol]
   Genes: MOOJMJEB_03860 or (MOOJMJEB_03857 and MOOJMJEB_03858 and MOOJMJEB_03861) or (MOOJMJEB_03857 and MOOJMJEB_03859 and MOOJMJEB_03860) or (MOOJMJEB_03857 and MOOJMJEB_03858 and MOOJMJEB_03859 and MOOJMJEB_03860) or (MOOJMJEB_03857 and MOOJMJEB_03858 and MOOJMJEB_03859 and MOOJMJEB_03860 and MOOJMJEB_03861)

224. L-isoleucine transport out via proton antiport (periplasm)
   H+ [periplasm] + L-Isoleucine [cytosol] -> H+ [cytosol] + L-Isoleucine [periplasm]

225. Inosine transport in via proton symport (periplasm)
   H+ [periplasm] + Inosine [periplasm] -> H+ [cytosol] + Inosine [cytosol]
   Genes: MOOJMJEB_03216

226. Inosine transport out via proton antiport (perisplasm)
   H+ [periplasm] + Inosine [cytosol] -> H+ [cytosol] + Inosine [periplasm]

227. Lactose transport via proton aniport (periplasm)
   H+ [periplasm] + Lactose [cytosol] -> H+ [cytosol] + Lactose [periplasm]
   Genes: MOOJMJEB_00963 or MOOJMJEB_01690 or MOOJMJEB_04200

228. Lactose transport via proton symport (periplasm)
   H+ [periplasm] + Lactose [periplasm] -> H+ [cytosol] + Lactose [cytosol]
   Genes: MOOJMJEB_00882

229. L-leucine transport via ABC system (periplasm)
   ATP [cytosol] + H2O [cytosol] + L-Leucine [periplasm] -> ADP [cytosol] + H+ [cytosol] + L-Leucine [cytosol] + Phosphate [cytosol]
   Genes: MOOJMJEB_03860 or (MOOJMJEB_03859 and MOOJMJEB_03860) or (MOOJMJEB_03857 and MOOJMJEB_03858 and MOOJMJEB_03861) or (MOOJMJEB_03857 and MOOJMJEB_03859 and MOOJMJEB_03860) or (MOOJMJEB_03858 and MOOJMJEB_03859 and MOOJMJEB_03860) or (MOOJMJEB_03857 and MOOJMJEB_03858 and MOOJMJEB_03859 and MOOJMJEB_03860) or (MOOJMJEB_03857 and MOOJMJEB_03858 and MOOJMJEB_03859 and MOOJMJEB_03860 and MOOJMJEB_03861)

230. L-leucine transport out via proton antiport (periplasm)
   H+ [periplasm] + L-Leucine [cytosol] -> H+ [cytosol] + L-Leucine [periplasm]
   Genes: MOOJMJEB_03528

231. Melibiose transport in via symport (periplasm)
   H+ [periplasm] + Melibiose [periplasm] -> H+ [cytosol] + Melibiose [cytosol]
   Genes: MOOJMJEB_00882

232. Melibiose transport in via antiport (periplasm)
   H+ [periplasm] + Melibiose [cytosol] -> H+ [cytosol] + Melibiose [periplasm]
   Genes: MOOJMJEB_01690 or MOOJMJEB_04200

233. L-methionine transport via ABC system (periplasm)
   ATP [cytosol] + H2O [cytosol] + L-Methionine [periplasm] -> ADP [cytosol] + H+ [cytosol] + L-Methionine [cytosol] + Phosphate [cytosol]
   Genes: MOOJMJEB_00861 or MOOJMJEB_04603 or (MOOJMJEB_00861 and MOOJMJEB_00868) or (MOOJMJEB_00862 and MOOJMJEB_00866 and MOOJMJEB_00867)

234. L-methionine tranport out via proton antiport (periplasm)
   H+ [periplasm] + L-Methionine [cytosol] -> H+ [cytosol] + L-Methionine [periplasm]
   Genes: MOOJMJEB_03528

235. Manganese transport in via permease (no H+)
   Manganese [cytosol] -> Manganese [periplasm]
   Genes: MOOJMJEB_04527

236. Manganese (Mn+2) transport in via proton symport (periplasm)
   H+ [periplasm] + Manganese [periplasm] -> H+ [cytosol] + Manganese [cytosol]
   Genes: MOOJMJEB_01518

237. L-phenylalanine reversible transport via proton symport (periplasm)
   H+ [periplasm] + L-Phenylalanine [periplasm] -> H+ [cytosol] + L-Phenylalanine [cytosol]
   Genes: MOOJMJEB_00636 or MOOJMJEB_00896 or MOOJMJEB_05285

238. L-phenylalanine transport out (periplasm)
   L-Phenylalanine [cytosol] -> L-Phenylalanine [periplasm]

239. L-serine reversible transport via proton symport (periplasm)
   H+ [periplasm] + L-Serine [periplasm] -> H+ [cytosol] + L-Serine [cytosol]

240. L-serine export via facilitated transport
   L-Serine [cytosol] -> L-Serine [periplasm]
   Genes: MOOJMJEB_03219

241. L-threonine transport via ABC system (periplasm)
   ATP [cytosol] + H2O [cytosol] + L-Threonine [periplasm] -> ADP [cytosol] + H+ [cytosol] + Phosphate [cytosol] + L-Threonine [cytosol]
   Genes: (MOOJMJEB_03857 and MOOJMJEB_03859 and MOOJMJEB_03860) or (MOOJMJEB_03857 and MOOJMJEB_03858 and MOOJMJEB_03859 and MOOJMJEB_03860) or (MOOJMJEB_03857 and MOOJMJEB_03858 and MOOJMJEB_03859 and MOOJMJEB_03860 and MOOJMJEB_03861)

242. L-threonine efflux transport via proton antiport (periplasm)
   H+ [periplasm] + L-Threonine [cytosol] -> H+ [cytosol] + L-Threonine [periplasm]
   Genes: MOOJMJEB_00187 or MOOJMJEB_06206

243. L-tryptophan reversible transport via proton symport (periplasm)
   H+ [periplasm] + L-Tryptophan [periplasm] -> H+ [cytosol] + L-Tryptophan [cytosol]
   Genes: MOOJMJEB_00896 or MOOJMJEB_05285

244. L-tryptophan transport out (periplasm)
   L-Tryptophan [cytosol] -> L-Tryptophan [periplasm]

245. L-tyrosine reversible transport via proton symport (periplasm)
   H+ [periplasm] + L-Tyrosine [periplasm] -> H+ [cytosol] + L-Tyrosine [cytosol]
   Genes: MOOJMJEB_00636 or MOOJMJEB_00896 or MOOJMJEB_05285

246. L-tyrosine transport out (periplasm)
   L-Tyrosine [cytosol] -> L-Tyrosine [periplasm]

247. L-valine transport via ABC system (periplasm)
   ATP [cytosol] + H2O [cytosol] + L-Valine [periplasm] -> ADP [cytosol] + H+ [cytosol] + Phosphate [cytosol] + L-Valine [cytosol]
   Genes: MOOJMJEB_03860 or (MOOJMJEB_03857 and MOOJMJEB_03858 and MOOJMJEB_03861) or (MOOJMJEB_03857 and MOOJMJEB_03859 and MOOJMJEB_03860) or (MOOJMJEB_03857 and MOOJMJEB_03858 and MOOJMJEB_03859 and MOOJMJEB_03860) or (MOOJMJEB_03857 and MOOJMJEB_03858 and MOOJMJEB_03859 and MOOJMJEB_03860 and MOOJMJEB_03861)

248. L-valine transport out via proton antiport (periplasm)
   H+ [periplasm] + L-Valine [cytosol] -> H+ [cytosol] + L-Valine [periplasm]
   Genes: MOOJMJEB_03556

249. L-valine reversible transport via proton symport (periplasm)
   H+ [periplasm] + L-Valine [periplasm] -> H+ [cytosol] + L-Valine [cytosol]
   Genes: MOOJMJEB_03556